1316411.3 (emmamglass/PATHGENN): Valine, leucine and isoleucine degradation
Organism: Streptococcus sp. HSISS2
10 reactions and 3 genes.
The model file names no subsystems; reactions are grouped by the subsystem or pathway that their identifiers have in BiGG, VMH, KEGG or MetaCyc, so a group may be only a fragment of its pathway.
Gene identifiers with a prefix, such as stf:Ssal_01567, appear to be sequence matches in KEGG and can belong to other species.

- 2-Oxoglutarate + L-Valine <=> L-Glutamate + 3-Methyl-2-oxobutanoate in the cytosol. Valine Transaminase (EC 2.6.1.42, 2.6.1.6), encoded by stf:Ssal_01567.
- L-Isoleucine + 2-Oxoglutarate <=> L-Glutamate + 3MOP in the cytosol. Isoleucine Transaminase (EC 2.6.1.42), encoded by stf:Ssal_01567.
- L-Leucine + 2-Oxoglutarate <=> 4MOP + L-Glutamate in the cytosol. BRANCHED-CHAINAMINOTRANSFERLEU-RXN (EC 2.6.1.42, 2.6.1.6, 2.6.1.67), encoded by stf:Ssal_01567.
- TPP + H+ + 4MOP <=> 3-Methyl-1-hydroxybutyl-TPP + CO2 in the cytosol. 3-methyl-2-oxobutanoate dehydrogenase, 4-Methyl-2-oxopentanoate transforming (EC 1.2.4.4), encoded by sta:STHERM_c19760.
- TPP + H+ + 3MOP <=> 2-Methyl-1-hydroxybutyl-TPP + CO2 in the cytosol. 3-methyl-2-oxobutanoate dehydrogenase, 3-Methyl-2-oxopentanoate transforming (EC 1.2.4.4), encoded by sta:STHERM_c19760.
- TPP + H+ + 3-Methyl-2-oxobutanoate <=> CO2 + 2-Methyl-1-hydroxypropyl-TPP in the cytosol. 3-methyl-2-oxobutanoate dehydrogenase (EC 1.2.4.4), encoded by sta:STHERM_c19760.
- 2-Methyl-1-hydroxypropyl-TPP + Lipoamide <=> TPP + S-(2-Methylpropionyl)-dihydrolipoamide in the cytosol. 3-methyl-2-oxobutanoate dehydrogenase, 2-Methyl-1-hydroxypropyl-ThPP transforming (EC 1.2.4.4), encoded by sta:STHERM_c19760.
- Methacrylyl-CoA + H2O <=> (S)-3-Hydroxyisobutyryl-CoA in the cytosol. (S)-3-Hydroxyisobutyryl-CoA hydro-lyase (EC 4.2.1.17), encoded by dex:HWD60_13890.
- Dimethylacryloyl-CoA + H2O <=> 3-Hydroxyisovaleryl-CoA in the cytosol. Enoyl-Coa Hydratase, 3-Hydroxyisovaleryl-Coa Forming (EC 4.2.1.17), encoded by dex:HWD60_13890.
- 2-methyl-3-hydroxy-butyryl-CoA <=> Tiglyl-CoA + H2O in the cytosol. Unsaturated Acyl-Coa Hydratase (EC 4.2.1.17), encoded by dex:HWD60_13890.